One subsystem of 1218108.3 (emmamglass/ProbioticsAndWomensHealth), a genome-scale metabolic model of Empedobacter brevis NBRC 14943 = ATCC 43319: 4 reactions and 5 genes.
The model file names no subsystems; reactions are grouped by the subsystem or pathway that their identifiers have in BiGG, VMH, KEGG or MetaCyc, so a group may be only a fragment of its pathway.
Identifiers like hsi:BOX17_13615 are KEGG genes, often of other species, which seem to stand in for this genome's matching genes.

reaction | equation | compartment | EC | gene rule | PMID
4-Glutathionyl Cyclophosphamide Hydrolase | Aldophosphamide + GSH <-> 4-Glutathionyl cyclophosphamide + H2O | cytosol | 2.5.1.18 | hsi:BOX17_13615 or mrm:A7982_02346 | -
2-phenyl-1,3-propanediol monocarbamate:NAD+ oxidoreductase | 2-Phenyl-1,3-propanediol monocarbamate + NAD <-> 3-Carbamoyl-2-phenylpropionaldehyde + NADH + H+ | cytosol | 1.1.1.1 | bxe:Bxe_C1266 or paej:H70737_30070 or efd:EFD32_0104 | -
4-hydroxy-5-phenyltetrahydro-1,3-oxazin-2-one:NAD+ oxidoreductase | 4-Hydroxy-5-phenyltetrahydro-1,3-oxazin-2-one + NAD -> 5-Phenyl-1,3-oxazinane-2,4-dione + NADH + H+ | cytosol | 1.1.1.1 | bxe:Bxe_C1266 or paej:H70737_30070 or efd:EFD32_0104 | -
alcophosphamide:NAD+ oxidoreductase | NADH + H+ + Aldophosphamide <-> Alcophosphamide + NAD | cytosol | 1.1.1.1 | bxe:Bxe_C1266 or paej:H70737_30070 or efd:EFD32_0104 | -

Genes: hsi:BOX17_13615, mrm:A7982_02346, bxe:Bxe_C1266, paej:H70737_30070, efd:EFD32_0104

Subsystem: Drug metabolism - cytochrome P450